Reactions with no subsystem in Lacticaseibacillus rhamnosus (part 2 of 2)
Subsystem of Lactobacillus rhamnosus PEL6 (Tjmoutinho/Lactobacillus), a genome-scale metabolic model of Lacticaseibacillus rhamnosus. It holds 300 reactions and 222 genes.

- H2O + alpha-Methyl-D-glucoside ⇌ D-Glucose + Methanol in the cytosol. beta-glucosidase (methyl-alpha-D-glucoside) (EC 3.2.1.21), encoded by 1457396_._3_._peg_._813.
- H2O + beta-Methylglucoside ⇌ D-Glucose + Methanol in the cytosol. beta-glucosidase (EC 3.2.1.21), encoded by 1457396_._3_._peg_._813.
- H2O + GA1 ⇌ Galactose + GA2 in the cytosol. Gal-beta1->3GalNAc-beta1->4Gal-beta1->4Glc-beta1->1'Cer galactohydrolase (EC 3.2.1.23), encoded by 1457396_._3_._peg_._2482.
- H2O + GM2 ⇌ Neu5Ac + GA2 in the cytosol. rxn06752 (EC 3.2.1.18), encoded by 1457396_._3_._peg_._813.
- Neu5Ac + LacCer ⇌ H2O + GM3 in the cytosol. rxn06394 (EC 3.2.1.18), encoded by 1457396_._3_._peg_._813.
- H2O + GT1b ⇌ Neu5Ac + GD1b in the cytosol. rxn03467 (EC 3.2.1.18), encoded by 1457396_._3_._peg_._813.
- Neu5Ac + GM1 ⇌ H2O + GD1a in the cytosol. rxn06760 (EC 3.2.1.18), encoded by 1457396_._3_._peg_._813.
- CMP-N-acetylneuraminate + GD1a ⇌ CMP + H+ + GT1b in the cytosol. rxn03185 (EC 2.4.99.8), encoded by 1457396_._3_._peg_._1477.
- CMP-N-acetylneuraminate + GM1 ⇌ CMP + H+ + GD1b in the cytosol. rxn06759 (EC 2.4.99.8), encoded by 1457396_._3_._peg_._1477.
- ATP + Nucleoside phosphate ⇌ ADP + NDP in the cytosol. ATP:nucleoside-phosphate phosphotransferase (EC 2.7.4.4), encoded by 1457396_._3_._peg_._1471.
- 24 ATP + 24 D-Alanine + Myristoyllipoteichoic acid (n=24), linked, unsubstituted → 24 PPi + 24 AMP + 50 H+ + Myristoyllipoteichoic acid (n=24), linked, D-alanine substituted in the cytosol. myristoyl-lipoteichoic acid synthesis (n=24), unlinked, D-alanine substituted, encoded by 1457396_._3_._peg_._1910.
- ATP + 1,2-Diacyl-sn-glycerol ditetradec-7-enoyl ⇌ ADP + 1,2-ditetradec-7-enoyl-sn-glycerol 3-phosphate in the cytosol. diacylglycerol kinase (n-C14:1) (EC 2.7.1.107), encoded by 1457396_._3_._peg_._2383.
- CTP + 1,2-ditetradec-7-enoyl-sn-glycerol 3-phosphate ⇌ PPi + H+ + CDP-1,2-ditetradec-7-enoylglycerol in the cytosol. CDP-diacylglycerol synthetase (n-C14:1) (EC 2.7.7.41), encoded by 1457396_._3_._peg_._2256.
- H2S2O3 + O-Acetyl-L-serine + trdrd → Acetate + H+ + Sulfite + L-Cysteine + trdox in the cytosol. O3-acetyl-L-serine:thiosulfate 2-amino-2-carboxyethyltransferase (reducing, L-cysteine-forming) (EC 2.5.1.47, 2.5.1.49), encoded by 1457396_._3_._peg_._2081.
- Citrate ⇌ Acetate + Oxaloacetate in the cytosol. citrate oxaloacetate-lyase (forming acetate from the pro-S carboxymethyl group of citrate) (EC 4.1.3.6), encoded by 1457396_._3_._peg_._1673 or 1457396_._3_._peg_._1672 or 1457396_._3_._peg_._1674.
- NADH + H+ + Menaquinone 8 → NAD + Menaquinol 8 in the cytosol. NADH dehydrogenase (menaquinone-8 & 0 protons) (EC 1.6.5.3), encoded by 1457396_._3_._peg_._473.
- NADH + H+ + 2-Demethylmenaquinone 8 → NAD + 2-Demethylmenaquinol 8 in the cytosol. quinone reductase (EC 1.6.5.2, 1.6.5.3), encoded by 1457396_._3_._peg_._473.
- NAD + (R)-Mandelate ⇌ NADH + H+ + Benzoylformate in the cytosol. rxn02687 (EC 1.1.1.379, 1.2.1.-), encoded by 1457396_._3_._peg_._934.
- Malonyl-acyl-carrierprotein- + 4-methyl-pentanoyl-ACP → CO2 + ACP + 6-methyl-3-oxo-heptanoyl-ACP in the cytosol. 4-methyl-pentanoyl-ACP:malonyl-[acyl-carrier-protein] C-acyltransferase (decarboxylating) (EC 2.3.1.0), encoded by 1457396_._3_._peg_._2005 and 1457396_._3_._peg_._2010.
- ATP + Volemulose ⇌ ADP + Sedoheptulose 1-phosphate in the cytosol. ATP:sedoheptulose 1-phosphotransferase (EC 2.7.1.3), encoded by 1457396_._3_._peg_._2335.
- NADH + 2 H+ + Riboflavin ⇌ NAD + Reduced riboflavin in the cytosol. reduced-riboflavin:NAD+ oxidoreductase (EC 1.5.1.30, 1.5.1.41), encoded by 1457396_._3_._peg_._1480.
- H+ + ALCTT → CO2 + ACTN in the cytosol. 2-Acetolactate carboxy-lyase (EC 4.1.1.5), encoded by 1457396_._3_._peg_._1652.
- NAD + TTP ⇌ NADP + H+ + dTDP in the cytosol. NAD kinase (dTTP) (EC 2.7.1.23), encoded by 1457396_._3_._peg_._1050.
- H2O + gly-pro-L → Glycine + L-Proline in the cytosol. methionyl aminopeptidase, encoded by 1457396_._3_._peg_._238 or (1457396_._3_._peg_._1484 or 1457396_._3_._peg_._2516).
- ATP + CoA + fa4 → PPi + AMP + fa4coa in the cytosol. FACOAL150(anteiso) (EC 6.2.1.3), encoded by 1457396_._3_._peg_._760.
- L-Lactate + Ubiquinone-8 → Pyruvate + Ubiquinol-8 in the cytosol. lactate oxidation (EC 1.1.2.3), encoded by 1457396_._3_._peg_._22 or 1457396_._3_._peg_._447 or 1457396_._3_._peg_._518 or 1457396_._3_._peg_._895.
- TPP + ALCTT ⇌ Pyruvate + 2-Hydroxyethyl-ThPP in the cytosol. 2-Acetolactate pyruvate-lyase (carboxylating) (EC 2.2.1.6), encoded by 1457396_._3_._peg_._1653.
- Malonyl-acyl-carrierprotein- + 6-methyl-heptanoyl-ACP → CO2 + ACP + 8-methyl-3-oxo-nonanoyl-ACP in the cytosol. 6-methyl-heptanoyl-ACP:malonyl-[acyl-carrier-protein] C-acyltransferase (decarboxylating) (EC 2.3.1.0), encoded by 1457396_._3_._peg_._2005 and 1457396_._3_._peg_._2010.
- Citramalyl-CoA ⇌ H2O + Itaconyl-CoA in the cytosol. Citramalyl-CoA hydro-lyase (EC 4.2.1.56), encoded by 1457396_._3_._peg_._598.
- ATP + 1,2-Diisopentadecanoyl-sn-glycerol ⇌ ADP + 1,2-diisopentadecanoyl-sn-glycerol 3-phosphate in the cytosol. isopentadecanoyl-Diacylglycerol kinase (EC 2.7.1.107), encoded by 1457396_._3_._peg_._2383.
- CTP + 1,2-diisopentadecanoyl-sn-glycerol 3-phosphate ⇌ PPi + H+ + CDP-1,2-diisopentadecanoylglycerol in the cytosol. isopentadecanoyl-phosphatidate cytidylyltransferase (EC 2.7.7.41), encoded by 1457396_._3_._peg_._2256.
- H2O + H+ + Biuret ⇌ CO2 + NH3 + Urea in the cytosol. Biuret amidohydrolase (EC 3.5.1.84), encoded by 1457396_._3_._peg_._14.
- D-Ribose ⇌ D-Ribulose in the cytosol. D-ribose aldose-ketose-isomerase (EC 5.3.1.20), encoded by 1457396_._3_._peg_._951.
- ATP + 1,2-Diacyl-sn-glycerol dioctadec-11-enoyl ⇌ ADP + 1,2-dioctadec-11-enoyl-sn-glycerol 3-phosphate in the cytosol. diacylglycerol kinase (n-C18:1) (EC 2.7.1.107), encoded by 1457396_._3_._peg_._2383.
- CTP + 1,2-dioctadec-11-enoyl-sn-glycerol 3-phosphate ⇌ PPi + H+ + CDP-1,2-dioctadec-11-enoylglycerol in the cytosol. CDP-diacylglycerol synthetase (n-C18:1) (EC 2.7.7.41), encoded by 1457396_._3_._peg_._2256.
- ATP + 1,2-Diacyl-sn-glycerol dihexadecanoyl ⇌ ADP + 1,2-dihexadecanoyl-sn-glycerol 3-phosphate in the cytosol. diacylglycerol kinase (n-C16:0) (EC 2.7.1.107), encoded by 1457396_._3_._peg_._2383.
- CTP + 1,2-dihexadecanoyl-sn-glycerol 3-phosphate ⇌ PPi + H+ + CDP-1,2-dihexadecanoylglycerol in the cytosol. CDP-diacylglycerol synthetase (n-C16:0) (EC 2.7.7.41), encoded by 1457396_._3_._peg_._2256.
- 24 ATP + 24 D-Alanine + Isopentadecanoyllipoteichoic acid (n=24), linked, unsubstituted → 24 PPi + 24 AMP + 48 H+ + Isopentadecanoyllipoteichoic acid (n=24), linked, D-alanine substituted in the cytosol. isopentadecanoyl-lipoteichoic acid synthesis (n=24), unlinked, D-alanine substituted, encoded by 1457396_._3_._peg_._1910.
- ATP + NH3 + Undecaprenyl-diphospho-N-acetylmuramoyl-(N-acetylglucosamine)-L-alanyl-D-glutamyl-L-lysyl-D-alanyl-D-alanine → ADP + Phosphate + H+ + Undecaprenyl-diphospho-N-acetylmuramoyl-(N-acetylglucosamine)-L-alanyl-D-glutaminyl-L-lysyl-D-alanyl-D-alanine in the cytosol. Undecaprenyl-diphospho-N-acetylmuramoyl-(N-acetylglucosamine)- (EC 6.3.1.2), encoded by 1457396_._3_._peg_._1494.
- H+ + dATP + GMP ⇌ GDP + dADP in the cytosol. guanylate kinase (GMP:dATP), encoded by 1457396_._3_._peg_._1471.
- NAD + 5beta-Cholestane-3alpha,7alpha,26-triol ⇌ NADH + H+ + 3alpha,7alpha-Dihydroxy-5beta-cholestan-26-al in the cytosol. rxn03282 (EC 1.1.1.1), encoded by 1457396_._3_._peg_._1933 or 1457396_._3_._peg_._2644.
- H2O + Brachiose → 2 D-Glucose in the cytosol. Isomaltose 6-alpha-D-glucanohydrolase (EC 3.2.1.10), encoded by 1457396_._3_._peg_._2641.
- → RNA transcription in the cytosol. RNA transcription, encoded by 1457396_._3_._peg_._1293 and 1457396_._3_._peg_._1294 and 1457396_._3_._peg_._1448 and 1457396_._3_._peg_._212 and 1457396_._3_._peg_._2215 and 1457396_._3_._peg_._2250 and 1457396_._3_._peg_._2251 and 1457396_._3_._peg_._2261 and 1457396_._3_._peg_._2311.
- H2O + N-Methylhexanamide ⇌ Methanamine + Hexanoate in the cytosol. N-Methylhexanamide amidohydrolase (EC 3.5.1.39), encoded by 1457396_._3_._peg_._1072.
- ATP + Protein tyrosine ⇌ ADP + Protein tyrosine phosphate in the cytosol. ATP:[protein]-L-tyrosine O-phosphotransferase (receptor-type) (EC 2.7.10.1, 2.7.10.2, 2.7.12.1), encoded by 1457396_._3_._peg_._127.
- alpha-D-Hexose 1-phosphate ⇌ alpha-D-Hexose 6-phosphate in the cytosol. alpha-D-Hexose 1-phosphate 1,6-phosphomutase (EC 5.4.2.2), encoded by 1457396_._3_._peg_._1135.
- 24 ATP + 24 D-Alanine + Isotetradecanoyllipoteichoic acid (n=24), linked, unsubstituted → 24 PPi + 24 AMP + 48 H+ + Isotetradecanoyllipoteichoic acid (n=24), linked, D-alanine substituted in the cytosol. isotetradecanoyl-lipoteichoic acid synthesis (n=24), unlinked, D-alanine substituted, encoded by 1457396_._3_._peg_._1910.
- H2O + Ala-Leu → L-Alanine + L-Leucine in the cytosol. aminopeptidase (EC 3.4.13.18), encoded by 1457396_._3_._peg_._238 or (1457396_._3_._peg_._1484 or 1457396_._3_._peg_._2516).
- NAD + Secondary alcohol ⇌ NADH + H+ + Ketone in the cytosol. Secondary_alcohol:NAD+ oxidoreductase (EC 1.1.1.1), encoded by 1457396_._3_._peg_._1933 or 1457396_._3_._peg_._2644.
- 24 UDP-glucose + Myristoyllipoteichoic acid (n=24), linked, unsubstituted ⇌ 24 UDP + Myristoyllipoteichoic acid (n=24), linked, glucose substituted in the cytosol. myristoyl-lipoteichoic acid synthesis (n=24), linked, glucose substituted (EC 2.4.1.52), encoded by 1457396_._3_._peg_._1224 or 1457396_._3_._peg_._1225 or 1457396_._3_._peg_._2519 or 1457396_._3_._peg_._2520 or 1457396_._3_._peg_._2769 or 1457396_._3_._peg_._2770.
- ATP + CoA + fa12 → PPi + AMP + fa12coa in the cytosol. FACOAL170(anteiso) (EC 6.2.1.3), encoded by 1457396_._3_._peg_._760.
- → Protein biosynthesis in the cytosol. Protein biosynthesis, encoded by (1457396_._3_._peg_._1057 or 1457396_._3_._peg_._745) and 1457396_._3_._peg_._1033 and 1457396_._3_._peg_._1217 and 1457396_._3_._peg_._1228 and 1457396_._3_._peg_._1423 and 1457396_._3_._peg_._1436 and 1457396_._3_._peg_._1440 and 1457396_._3_._peg_._1460 and 1457396_._3_._peg_._1467 and 1457396_._3_._peg_._1485 and 1457396_._3_._peg_._1487 and 1457396_._3_._peg_._1581 and 1457396_._3_._peg_._1617 and 1457396_._3_._peg_._1647 and 1457396_._3_._peg_._1660 and 1457396_._3_._peg_._1721 and 1457396_._3_._peg_._1722 and 1457396_._3_._peg_._1723 and 1457396_._3_._peg_._191 and 1457396_._3_._peg_._1923 and 1457396_._3_._peg_._2102 and 1457396_._3_._peg_._2132 and 1457396_._3_._peg_._214 and 1457396_._3_._peg_._2140 and 1457396_._3_._peg_._215 and 1457396_._3_._peg_._2200 and 1457396_._3_._peg_._2201 and 1457396_._3_._peg_._2214 and 1457396_._3_._peg_._2216 and 1457396_._3_._peg_._2217 and 1457396_._3_._peg_._2221 and 1457396_._3_._peg_._2222 and 1457396_._3_._peg_._2223 and 1457396_._3_._peg_._2224 and 1457396_._3_._peg_._2225 and 1457396_._3_._peg_._2226 and 1457396_._3_._peg_._2227 and 1457396_._3_._peg_._2228 and 1457396_._3_._peg_._2229 and 1457396_._3_._peg_._2230 and 1457396_._3_._peg_._2231 and 1457396_._3_._peg_._2232 and 1457396_._3_._peg_._2233 and 1457396_._3_._peg_._2234 and 1457396_._3_._peg_._2235 and 1457396_._3_._peg_._2236 and 1457396_._3_._peg_._2237 and 1457396_._3_._peg_._2238 and 1457396_._3_._peg_._2239 and 1457396_._3_._peg_._2240 and 1457396_._3_._peg_._2247 and 1457396_._3_._peg_._2248 and 1457396_._3_._peg_._2295 and 1457396_._3_._peg_._2297 and 1457396_._3_._peg_._2309 and 1457396_._3_._peg_._2387 and 1457396_._3_._peg_._2392 and 1457396_._3_._peg_._2393 and 1457396_._3_._peg_._2421 and 1457396_._3_._peg_._2422 and 1457396_._3_._peg_._2450 and 1457396_._3_._peg_._2451 and 1457396_._3_._peg_._2572 and 1457396_._3_._peg_._36 and 1457396_._3_._peg_._37 and 1457396_._3_._peg_._433 and 1457396_._3_._peg_._440 and 1457396_._3_._peg_._469 and 1457396_._3_._peg_._511 and 1457396_._3_._peg_._536 and 1457396_._3_._peg_._645 and 1457396_._3_._peg_._650 and 1457396_._3_._peg_._66 and 1457396_._3_._peg_._927.
- Malonyl-acyl-carrierprotein- + 12-methyl-tridecanoyl-ACP → CO2 + ACP + 14-methyl-3-oxo-pentadecanoyl-ACP in the cytosol. 12-methyl-tridecanoyl-ACP:malonyl-[acyl-carrier-protein] C-acyltransferase (decarboxylating) (EC 2.3.1.0), encoded by 1457396_._3_._peg_._2005 and 1457396_._3_._peg_._2010.
- ATP + 1,2-Diisohexadecanoyl-sn-glycerol ⇌ ADP + 1,2-diisohexadecanoyl-sn-glycerol 3-phosphate in the cytosol. isohexadecanoyl-Diacylglycerol kinase (EC 2.7.1.107), encoded by 1457396_._3_._peg_._2383.
- CTP + 1,2-diisohexadecanoyl-sn-glycerol 3-phosphate ⇌ PPi + H+ + CDP-1,2-diisohexadecanoylglycerol in the cytosol. isohexadecanoyl-phosphatidate cytidylyltransferase (EC 2.7.7.41), encoded by 1457396_._3_._peg_._2256.
- 24 ATP + 24 D-Alanine + Palmitoyllipoteichoic acid (n=24), linked, unsubstituted → 24 PPi + 24 AMP + 48 H+ + Palmitoyllipoteichoic acid (n=24), linked, D-alanine substituted in the cytosol. palmitoyl-lipoteichoic acid synthesis (n=24), unlinked, D-alanine substituted, encoded by 1457396_._3_._peg_._1910.
- 24 ATP + 24 D-Alanine + Isohexadecanoyllipoteichoic acid (n=24), linked, unsubstituted → 24 PPi + 24 AMP + 48 H+ + Isohexadecanoyllipoteichoic acid (n=24), linked, D-alanine substituted in the cytosol. isohexadecanoyl-lipoteichoic acid synthesis (n=24), unlinked, D-alanine substituted, encoded by 1457396_._3_._peg_._1910.
- H2O + H+ + Sepiapterin ⇌ NH3 + Xanthopterin-B2 in the cytosol. Sepiapterin aminohydrolase (EC 3.5.4.24), encoded by 1457396_._3_._peg_._981.
- ATP + CoA + hexadecenoate → PPi + AMP + Hexadecenoyl-CoA in the cytosol. fatty-acid--CoA ligase (hexadecenoate), peroxisomal, encoded by 1457396_._3_._peg_._760.
- 5 H2O + Dextrin → 6 D-Glucose in the cytosol. Maltodextrin glucosidase (dextrin), encoded by 1457396_._3_._peg_._2641.
- 24 UDP-glucose + Anteisopentadecanoyllipoteichoic acid (n=24), linked, unsubstituted ⇌ 24 UDP + Anteisopentadecanoyllipoteichoic acid (n=24), linked, glucose substituted in the cytosol. anteisopentadecanoyl-lipoteichoic acid synthesis (n=24), linked, glucose substituted (EC 2.4.1.52), encoded by 1457396_._3_._peg_._1224 or 1457396_._3_._peg_._1225 or 1457396_._3_._peg_._2519 or 1457396_._3_._peg_._2520 or 1457396_._3_._peg_._2769 or 1457396_._3_._peg_._2770.
- UDP-glucosamine ⇌ UDP-galactosamine in the cytosol. UDPglucosamine 4-epimerase (EC 5.1.3.16), encoded by 1457396_._3_._peg_._2585 or 1457396_._3_._peg_._845.
- H2O + Arbutin-6P ⇌ D-glucose-6-phosphate + Quinol in the cytosol. Arbutin 6-phosphate glucohydrolase (EC 3.2.1.86), encoded by 1457396_._3_._peg_._1401 or 1457396_._3_._peg_._246 or 1457396_._3_._peg_._2596 or 1457396_._3_._peg_._2597 or 1457396_._3_._peg_._606 or 1457396_._3_._peg_._957.
- H2O + Salicin-6P → D-glucose-6-phosphate + Saligenin in the cytosol. 6-phospho-beta-glucosidase, encoded by 1457396_._3_._peg_._1401 or 1457396_._3_._peg_._246 or 1457396_._3_._peg_._2596 or 1457396_._3_._peg_._2597 or 1457396_._3_._peg_._606 or 1457396_._3_._peg_._957.
- ATP + Phycite ⇌ ADP + D-Erythritol 4-phosphate in the cytosol. ATP:erythritol 4-phosphotransferase (EC 2.7.1.27), encoded by 1457396_._3_._peg_._583 or 1457396_._3_._peg_._856.
- hexadecanoyl-acp + Malonyl-acyl-carrierprotein- → CO2 + ACP + 3-Oxooctodecanoyl-ACP in the cytosol. 3-Oxooctodecanoyl-ACP:malonyl-[acyl-carrier-protein] C-acyltransferase (decarboxylating) (EC 2.3.1.0), encoded by 1457396_._3_._peg_._2005 and 1457396_._3_._peg_._2010.
- H2O + 5-Hydroxyisourate → CO2 + H+ + (R)-Allantoin in the cytosol. rxn04132, no gene assigned.
- L-Lactate + Menaquinone 8 → Pyruvate + Menaquinol 8 in the cytosol. L-Lactate dehydrogenase (menaquinone) (EC 1.1.2.3), encoded by 1457396_._3_._peg_._22 or 1457396_._3_._peg_._447 or 1457396_._3_._peg_._518 or 1457396_._3_._peg_._895.
- ATP + Viomycin ⇌ ADP + H+ + O-Phosphoviomycin in the cytosol. ATP:viomycin O-phosphotransferase (EC 2.7.1.103), encoded by 1457396_._3_._peg_._2383.
- ATP + 1,2-Dianteisopentadecanoyl-sn-glycerol ⇌ ADP + 1,2-dianteisopentadecanoyl-sn-glycerol 3-phosphate in the cytosol. anteisopentadecanoyl-Diacylglycerol kinase (EC 2.7.1.107), encoded by 1457396_._3_._peg_._2383.
- CTP + 1,2-dianteisopentadecanoyl-sn-glycerol 3-phosphate ⇌ PPi + H+ + CDP-1,2-dianteisopentadecanoylglycerol in the cytosol. anteisopentadecanoyl-phosphatidate cytidylyltransferase (EC 2.7.7.41), encoded by 1457396_._3_._peg_._2256.
- 24 ATP + 24 D-Alanine + Anteisopentadecanoyllipoteichoic acid (n=24), linked, unsubstituted → 24 PPi + 24 AMP + 47 H+ + Anteisopentadecanoyllipoteichoic acid (n=24), linked, D-alanine substituted in the cytosol. anteisopentadecanoyl-lipoteichoic acid synthesis (n=24), unlinked, D-alanine substituted, encoded by 1457396_._3_._peg_._1910.
- ATP + Protein histidine ⇌ ADP + H+ + Protein N-pros-phosphohistidine in the cytosol. ATP:protein-L-histidine N(pi)-phosphotransferase (EC 2.7.13.1), encoded by 1457396_._3_._peg_._1374 or 1457396_._3_._peg_._2605.
- ATP + CoA + fa1 → PPi + AMP + fa1coa in the cytosol. FACOAL140(ISO) (EC 6.2.1.3), encoded by 1457396_._3_._peg_._760.
- 24 UDP-glucose + Isotetradecanoyllipoteichoic acid (n=24), linked, unsubstituted ⇌ 24 UDP + Isotetradecanoyllipoteichoic acid (n=24), linked, glucose substituted in the cytosol. isotetradecanoyl-lipoteichoic acid synthesis (n=24), linked, glucose substituted (EC 2.4.1.52), encoded by 1457396_._3_._peg_._1224 or 1457396_._3_._peg_._1225 or 1457396_._3_._peg_._2519 or 1457396_._3_._peg_._2520 or 1457396_._3_._peg_._2769 or 1457396_._3_._peg_._2770.
- CMP-N-acetylneuraminate + GM2 ⇌ CMP + H+ + GD2 in the cytosol. rxn06750 (EC 2.4.99.8), encoded by 1457396_._3_._peg_._1477.
- Isopentenyldiphosphate + pendp → PPi + H+ + all-trans-Hexaprenyl diphosphate in the cytosol. PPTT (EC 2.5.1.-, 2.5.1.33), encoded by (1457396_._3_._peg_._2606 or 1457396_._3_._peg_._629) or 1457396_._3_._peg_._628.
- Isopentenyldiphosphate + all-trans-Hexaprenyl diphosphate → PPi + H+ + all-trans-Heptaprenyl diphosphate in the cytosol. trans-hexaprenyltranstransferase (EC 2.5.1.-, 2.5.1.30), encoded by (1457396_._3_._peg_._2606 or 1457396_._3_._peg_._629) and 1457396_._3_._peg_._628.
- Isopentenyldiphosphate + all-trans-Heptaprenyl diphosphate → PPi + H+ + Farnesylfarnesylgeraniol in the cytosol. rxn12008 (EC 2.5.1.-), no gene assigned.
- Protein serine ⇌ [Protein]-D-serine in the cytosol. [Protein]-L-serine epimerase (EC 5.1.1.16), encoded by 1457396_._3_._peg_._1908.
- ATP + CoA + fa11 → PPi + AMP + fa11coa in the cytosol. FACOAL170(ISO) (EC 6.2.1.3), encoded by 1457396_._3_._peg_._760.
- CMP-N-acetylneuraminate + alpha-N-Acetylneuraminyl-2,3-beta-D-galactosyl-R ⇌ CMP + H+ + alpha-N-Acetylneuraminyl-2,8-alpha-N-acetylneuraminyl-2,3-beta-D- galactosyl-R in the cytosol. CMP-N-acetylneuraminate:alpha-N-acetylneuraminyl-2,3-beta-D-galactoside alpha-2,8-N-acetylneuraminyltransferase (EC 2.4.99.8), encoded by 1457396_._3_._peg_._1477.
- H2O + S-Methyl-3-phospho-1-thio-D-glycerate ⇌ Phosphate + H+ + S-Methyl-1-thio-D-glycerate in the cytosol. S-Methyl-3-phospho-1-thio-D-glycerate phosphohydrolase (EC 3.1.3.14), encoded by 1457396_._3_._peg_._1951.
- 24 UDP-glucose + Isohexadecanoyllipoteichoic acid (n=24), linked, unsubstituted ⇌ 24 UDP + Isohexadecanoyllipoteichoic acid (n=24), linked, glucose substituted in the cytosol. isohexadecanoyl-lipoteichoic acid synthesis (n=24), linked, glucose substituted (EC 2.4.1.52), encoded by 1457396_._3_._peg_._1224 or 1457396_._3_._peg_._1225 or 1457396_._3_._peg_._2519 or 1457396_._3_._peg_._2520 or 1457396_._3_._peg_._2769 or 1457396_._3_._peg_._2770.
- 3-Lysolecithin ⇌ 2-Lysolecithin in the cytosol. Lysolecithin 2,3-acylmutase (EC 5.4.1.1), encoded by 1457396_._3_._peg_._1107 or 1457396_._3_._peg_._1760.
- ATP + CoA + fa3 → PPi + AMP + fa3coa in the cytosol. FACOAL150(ISO) (EC 6.2.1.3), encoded by 1457396_._3_._peg_._760.
- NADP + CoA + GSH ⇌ NADPH + CoA-glutathione in the cytosol. CoA,glutathione:NADP+ oxidoreductase (disulfide-forming) (EC 1.8.1.10), encoded by 1457396_._3_._peg_._1390.
- NAD + Dihydrolipoamide ⇌ NADH + H+ + Lipoamide in the cytosol. Dihydrolipoamide:NAD+ oxidoreductase (EC 1.8.1.4), encoded by 1457396_._3_._peg_._21.
- 2-Oxoglutarate + H+ + Lipoamide ⇌ CO2 + S-Succinyldihydrolipoamide in the cytosol. 2-oxoglutarate:[dihydrolipoyllysine-residue succinyltransferase]-lipoyllysine 2-oxidoreductase (decarboxylating, acceptor-succinylating) (EC 1.2.4.2), encoded by 1457396_._3_._peg_._2037.
- ATP + 1,2-Diacyl-sn-glycerol didodecanoyl ⇌ ADP + 1,2-didodecanoyl-sn-glycerol 3-phosphate in the cytosol. diacylglycerol kinase (n-C12:0) (EC 2.7.1.107), encoded by 1457396_._3_._peg_._2383.
- CTP + 1,2-didodecanoyl-sn-glycerol 3-phosphate ⇌ PPi + H+ + CDP-1,2-didodecanoylglycerol in the cytosol. CDP-diacylglycerol synthetase (n-C12:0) (EC 2.7.7.41), encoded by 1457396_._3_._peg_._2256.
- H2O + cellobiose 6-phoshate → D-Glucose + D-glucose-6-phosphate in the cytosol. 6-phospho-beta-D-glucosyl-(1->4)-D-glucose 6-phosphoglucohydrolase (EC 3.2.1.86), encoded by (1457396_._3_._peg_._1401 or 1457396_._3_._peg_._246 or 1457396_._3_._peg_._2596 or 1457396_._3_._peg_._2597 or 1457396_._3_._peg_._606 or 1457396_._3_._peg_._957) or (1457396_._3_._peg_._1401 or 1457396_._3_._peg_._246 or 1457396_._3_._peg_._2596 or 1457396_._3_._peg_._2597 or 1457396_._3_._peg_._606 or 1457396_._3_._peg_._957).
- ATP + NH3 + Undecaprenyl-diphospho-N-acetylmuramoyl--N-acetylglucosamine-L-ala-D-glu-meso-2-6-diaminopimeloyl-D-ala-D-ala → ADP + Phosphate + H+ + Undecaprenyl-diphospho-N-acetylmuramoyl-(N-acetylglucosamine)-L-alanyl-D-glutaminyl-meso-2,6-diaminopimeloyl-D-alanyl-D-alanine in the cytosol. Undecaprenyl-diphospho-N-acetylmuramoyl-(N-acetylglucosamine)- (EC 6.3.1.2), encoded by 1457396_._3_._peg_._1494.
- H2O + DKDI → H+ + DKH in the cytosol. rxn03931 (EC 3.7.1.-), encoded by 1457396_._3_._peg_._1815.
- ATP + DKH ⇌ ADP + H+ + DKHP in the cytosol. ATP:5-dehydro-2-deoxy-D-gluconate 6-phosphotransferase, encoded by 1457396_._3_._peg_._1816 and 1457396_._3_._peg_._1817.
- AMP + Triphosphate ⇌ ADP + PPi in the cytosol. adenylate kinase (Inorganic triphosphate), encoded by 1457396_._3_._peg_._2219.
- H2O + 5-Hydroxyisourate → CO2 + H+ + Allantoin in the cytosol. rxn04133, no gene assigned.
- DOC ⇌ 20-Hydroxy-3-oxopregn-4-en-21-al in the cytosol. 11-Deoxycorticosterone ketol-isomerase (EC 5.3.1.21), encoded by 1457396_._3_._peg_._2652.
- H2O + Acetamide → NH3 + Acetate in the cytosol. Acetamide amidohydrolase (EC 3.5.1.4), encoded by 1457396_._3_._peg_._2328.
- Malonyl-acyl-carrierprotein- + 8-methyl-nonanoyl-ACP → CO2 + ACP + 10-methyl-3-oxo-undecanoyl-ACP in the cytosol. 8-methyl-nonanoyl-ACP:malonyl-[acyl-carrier-protein] C-acyltransferase (decarboxylating) (EC 2.3.1.0), encoded by 1457396_._3_._peg_._2005 and 1457396_._3_._peg_._2010.
- H2O2 + trdrd → 2 H2O + trdox in the cytosol. hydrogen peroxide reductase (thioredoxin) (EC 1.11.1.-), encoded by Thioredoxin.
- H2O + Cystathionine → NH3 + Pyruvate + Homocysteine in the cytosol. Cystathionine L-homocysteine-lyase (deaminating) (EC 4.4.1.8), encoded by 1457396_._3_._peg_._1041.
- ATP + 1,2-Diisotetradecanoyl-sn-glycerol ⇌ ADP + 1,2-diisotetradecanoyl-sn-glycerol 3-phosphate in the cytosol. isotetradecanoyl-Diacylglycerol kinase (EC 2.7.1.107), encoded by 1457396_._3_._peg_._2383.
- CTP + 1,2-diisotetradecanoyl-sn-glycerol 3-phosphate ⇌ PPi + H+ + CDP-1,2-diisotetradecanoylglycerol in the cytosol. isotetradecanoyl-phosphatidate cytidylyltransferase (EC 2.7.7.41), encoded by 1457396_._3_._peg_._2256.
- S-Alkyl-L-cysteine S-oxide ⇌ Dehydroalanine + Alkyl sulfenate in the cytosol. S-Alkyl-L-cysteine S-oxide alkyl-sulfenate-lyase (EC 4.4.1.4), encoded by 1457396_._3_._peg_._1041.
- ATP + CoA + octadecenoate → PPi + AMP + Octadecenoyl-CoA in the cytosol. fatty-acid--CoA ligase (octadecenoate), encoded by 1457396_._3_._peg_._760.
- ATP + 1,2-Diacyl-sn-glycerol ditetradecanoyl ⇌ ADP + 1,2-ditetradecanoyl-sn-glycerol 3-phosphate in the cytosol. diacylglycerol kinase (n-C14:0) (EC 2.7.1.107), encoded by 1457396_._3_._peg_._2383.
- CTP + 1,2-ditetradecanoyl-sn-glycerol 3-phosphate ⇌ PPi + H+ + CDP-1,2-ditetradecanoylglycerol in the cytosol. CDP-diacylglycerol synthetase (n-C14:0) (EC 2.7.7.41), encoded by 1457396_._3_._peg_._2256.
- 2-Dehydropantoate ⇌ Formaldehyde + 3-Methyl-2-oxobutanoate in the cytosol. 2-dehydropantoate formaldehyde-lyase (3-methyl-2-oxobutanoate-forming) (EC 2.1.2.11, 4.1.2.12), encoded by 1457396_._3_._peg_._1635.
- NAD + Formaldehyde + Mycothiol ⇌ NADH + H+ + S-Formylmycothiol in the cytosol. formaldehyde:NAD+ oxidoreductase (mycothiol-formylating) (EC 1.2.1.-, 1.2.1.66), encoded by 1457396_._3_._peg_._934.
- Malonyl-acyl-carrierprotein- + 10-methyl-undecanoyl-ACP → CO2 + ACP + 12-methyl-3-oxo-tridecanoyl-ACP in the cytosol. 10-methyl-undecanoyl-ACP:malonyl-[acyl-carrier-protein] C-acyltransferase (decarboxylating) (EC 2.3.1.0), encoded by 1457396_._3_._peg_._2005 and 1457396_._3_._peg_._2010.
- ATP + 1,2-Diacyl-sn-glycerol dihexadec-9-enoyl ⇌ ADP + 1,2-dihexadec-9-enoyl-sn-glycerol 3-phosphate in the cytosol. diacylglycerol kinase (n-C16:1) (EC 2.7.1.107), encoded by 1457396_._3_._peg_._2383.
- CTP + 1,2-dihexadec-9-enoyl-sn-glycerol 3-phosphate ⇌ PPi + H+ + CDP-1,2-dihexadec-9-enoylglycerol in the cytosol. CDP-diacylglycerol synthetase (n-C16:1) (EC 2.7.7.41), encoded by 1457396_._3_._peg_._2256.
- UDP-glucose + 1,2-Dianteisoheptadecanoyl-sn-glycerol → UDP + Monoglucosyl-1,2 dianteisoheptadecanoylglycerol in the cytosol. anteisoheptadecanoyl-UDP-glucosyltransferase (monoglucosyl), no gene assigned.
- UDP-glucose + Monoglucosyl-1,2 dianteisoheptadecanoylglycerol → UDP + Diglucosyl-1,2 dianteisoheptadecanoylglycerol in the cytosol. anteisoheptadecanoyl-UDP-glucosyltransferase (diglucosyl), no gene assigned.
- 24 CDPglycerol + Diglucosyl-1,2 dianteisoheptadecanoylglycerol → 24 CMP + 24 H+ + Anteisoheptadecanoyllipoteichoic acid (n=24), linked, unsubstituted in the cytosol. anteisoheptadecanoyl-lipoteichoic acid synthesis (n=24), linked, unsubstituted (EC 2.7.8.12), no gene assigned.
- 24 UDP-glucose + Anteisoheptadecanoyllipoteichoic acid (n=24), linked, unsubstituted ⇌ 24 UDP + Anteisoheptadecanoyllipoteichoic acid (n=24), linked, glucose substituted in the cytosol. anteisoheptadecanoyl-lipoteichoic acid synthesis (n=24), linked, glucose substituted (EC 2.4.1.52), encoded by 1457396_._3_._peg_._1224 or 1457396_._3_._peg_._1225 or 1457396_._3_._peg_._2519 or 1457396_._3_._peg_._2520 or 1457396_._3_._peg_._2769 or 1457396_._3_._peg_._2770.
- 24 ATP + 24 D-Alanine + Anteisoheptadecanoyllipoteichoic acid (n=24), linked, unsubstituted → 24 PPi + 24 AMP + 48 H+ + Anteisoheptadecanoyllipoteichoic acid (n=24), linked, D-alanine substituted in the cytosol. anteisoheptadecanoyl-lipoteichoic acid synthesis (n=24), unlinked, D-alanine substituted, encoded by 1457396_._3_._peg_._1910.
- 24 UDP-N-acetylglucosamine + Anteisoheptadecanoyllipoteichoic acid (n=24), linked, unsubstituted → 24 UDP + Anteisoheptadecanoyllipoteichoic acid (n=24), linked, N-acetyl-D-glucosamine in the cytosol. anteisoheptadecanoyl-lipoteichoic acid synthesis (n=24), linked, N-acetylglucosamine substituted (EC 2.7.8.-), no gene assigned.
- O2 + 2-Octaprenyl-6-methoxyphenol → H2O + 2-Octaprenyl-6-methoxy-1,4-benzoquinone in the cytosol. 2-octaprenyl-6-methoxyphenol hydroxylase, no gene assigned.
- H2O + 30 UDP-glucose + 30 UDP-N-acetyl-D-galactosamine → 30 UDP + 30 H+ + 30 UMP + tcam in the cytosol. TECA4S, no gene assigned.
- 45 CDPglycerol + N-Acetyl-beta-D-mannosaminyl-1,4-N-acetyl-D- glucosaminyldiphosphoundecaprenol → 45 CMP + 45 H+ + Prenol-45n teichoic acid in the cytosol. CDP-glycerol:poly(glycerophosphate) glycerophosphotransferase (EC 2.7.8.12), no gene assigned.
- 45 UDP-glucose + Prenol-45n teichoic acid ⇌ 45 UDP + Prenol-45n teichoic acid-glucose substituted in the cytosol. Poly(glycerol-phosphate) alpha-glucosyltransferase (EC 2.4.1.52), encoded by 1457396_._3_._peg_._1224 or 1457396_._3_._peg_._1225 or 1457396_._3_._peg_._2519 or 1457396_._3_._peg_._2520 or 1457396_._3_._peg_._2769 or 1457396_._3_._peg_._2770.
- 45 ATP + 45 D-Alanine + Prenol-45n teichoic acid → 45 PPi + 45 AMP + 90 H+ + Prenol-45n teichoic acid-alanine substituted in the cytosol. D-alanine-poly(phosphoribitol) ligase (EC 6.1.1.13), encoded by 1457396_._3_._peg_._1910 and 1457396_._3_._peg_._1912 and 1457396_._3_._peg_._1913.
- UDP-glucose + 1,2-Diacyl-sn-glycerol dioctadecanoyl → UDP + Monoglucosyl-1,2 distearoylglycerol in the cytosol. stearoyl-UDP-glucosyltransferase (monoglucosyl), no gene assigned.
- UDP-glucose + Monoglucosyl-1,2 distearoylglycerol → UDP + Diglucosyl-1,2 distearoylglycerol in the cytosol. stearoyl-UDP-glucosyltransferase (diglucosyl), no gene assigned.
- 24 CDPglycerol + Diglucosyl-1,2 distearoylglycerol → 24 CMP + 24 H+ + Stearoyllipoteichoic acid (n=24), linked, unsubstituted in the cytosol. stearoyl-lipoteichoic acid synthesis (n=24), linked, unsubstituted (EC 2.7.8.12), no gene assigned.
- 24 UDP-glucose + Stearoyllipoteichoic acid (n=24), linked, unsubstituted ⇌ 24 UDP + Stearoyllipoteichoic acid (n=24), linked, glucose substituted in the cytosol. stearoyl-lipoteichoic acid synthesis (n=24), linked, glucose substituted (EC 2.4.1.52), encoded by 1457396_._3_._peg_._1224 or 1457396_._3_._peg_._1225 or 1457396_._3_._peg_._2519 or 1457396_._3_._peg_._2520 or 1457396_._3_._peg_._2769 or 1457396_._3_._peg_._2770.
- 24 ATP + 24 D-Alanine + Stearoyllipoteichoic acid (n=24), linked, unsubstituted → 24 PPi + 24 AMP + 48 H+ + Stearoyllipoteichoic acid (n=24), linked, D-alanine substituted in the cytosol. stearoyl-lipoteichoic acid synthesis (n=24), unlinked, D-alanine substituted, encoded by 1457396_._3_._peg_._1910.
- 24 UDP-N-acetylglucosamine + Stearoyllipoteichoic acid (n=24), linked, unsubstituted → 24 UDP + Stearoyllipoteichoic acid (n=24), linked, N-acetyl-D-glucosamine in the cytosol. stearoyl-lipoteichoic acid synthesis (n=24), linked, N-acetylglucosamine substituted (EC 2.7.8.-), no gene assigned.
- H2O + Adenosine 3-5-bisphosphate → Phosphate + AMP in the cytosol. Adenosine 3',5'-bisphosphate 3'-phosphohydrolase (EC 3.1.3.7), no gene assigned.
- H+ + ocdca + Glycerophosphoglycerol → H2O + 1-Acyl-sn-glycero-3-phosphoglycerol octadecanoyl in the cytosol. Lysophospholipase L1 (2-acylglycerophosphoglycerol, n-C18:0) (periplasm) (EC 3.1.1.5), no gene assigned.
- H+ + ocdca + 1-Acyl-sn-glycero-3-phosphoglycerol octadecanoyl → H2O + Phosphatidylglycerol dioctadecanoyl in the cytosol. Phospholipase A2 (phosphatidylglycerol, n-C18:0) (periplasm) (EC 3.1.1.4), no gene assigned.
- 2 Phosphatidylglycerol dioctadecanoyl → Glycerol + Stearoylcardiolipin (B. subtilis) in the cytosol. stearoyl-cardiolipin synthase, no gene assigned.
- UDP-glucose + 1,2-Diisoheptadecanoyl-sn-glycerol → UDP + Monoglucosyl-1,2 diisoheptadecanoylglycerol in the cytosol. isoheptadecanoyl-UDP-glucosyltransferase (monoglucosyl), no gene assigned.
- UDP-glucose + Monoglucosyl-1,2 diisoheptadecanoylglycerol → UDP + Diglucosyl-1,2 diisoheptadecanoylglycerol in the cytosol. isoheptadecanoyl-UDP-glucosyltransferase (diglucosyl), no gene assigned.
- 24 CDPglycerol + Diglucosyl-1,2 diisoheptadecanoylglycerol → 24 CMP + 24 H+ + Isoheptadecanoyllipoteichoic acid (n=24), linked, unsubstituted in the cytosol. isoheptadecanoyl-lipoteichoic acid synthesis (n=24), linked, unsubstituted (EC 2.7.8.12), no gene assigned.
- 24 UDP-glucose + Isoheptadecanoyllipoteichoic acid (n=24), linked, unsubstituted ⇌ 24 UDP + Isoheptadecanoyllipoteichoic acid (n=24), linked, glucose substituted in the cytosol. isoheptadecanoyl-lipoteichoic acid synthesis (n=24), linked, glucose substituted (EC 2.4.1.52), encoded by 1457396_._3_._peg_._1224 or 1457396_._3_._peg_._1225 or 1457396_._3_._peg_._2519 or 1457396_._3_._peg_._2520 or 1457396_._3_._peg_._2769 or 1457396_._3_._peg_._2770.
- 24 ATP + 24 D-Alanine + Isoheptadecanoyllipoteichoic acid (n=24), linked, unsubstituted → 24 PPi + 24 AMP + 48 H+ + Isoheptadecanoyllipoteichoic acid (n=24), linked, D-alanine substituted in the cytosol. isoheptadecanoyl-lipoteichoic acid synthesis (n=24), unlinked, D-alanine substituted, encoded by 1457396_._3_._peg_._1910.
- 24 UDP-N-acetylglucosamine + Isoheptadecanoyllipoteichoic acid (n=24), linked, unsubstituted → 24 UDP + Isoheptadecanoyllipoteichoic acid (n=24), linked, N-acetyl-D-glucosamine in the cytosol. isoheptadecanoyl-lipoteichoic acid synthesis (n=24), linked, N-acetylglucosamine substituted (EC 2.7.8.-), no gene assigned.
- H+ + Glycerophosphoethanolamine + ocdca → H2O + 2-Acyl-sn-glycero-3-phosphoethanolamine (n-C18:0) in the cytosol. Lysophospholipase L2 (2-acylglycerophosphoethanolamine, n-C18:0) (EC 3.1.1.5), no gene assigned.
- H+ + ocdca + 2-Acyl-sn-glycero-3-phosphoethanolamine (n-C18:0) → H2O + phosphatidylethanolamine dioctadecanoyl in the cytosol. Phospholipase A1 (phosphatidylethanolamine, n-C18:0) (periplasm) (EC 3.1.1.32), no gene assigned.
- O2 + 2 2-Octaprenylphenol → 2 2-Octaprenyl-6-hydroxyphenol in the cytosol. 2-octaprenylphenol hydroxylase, no gene assigned.
- S-Adenosyl-L-methionine + Tetrahydropteroyltri-L-glutamate → S-Adenosyl-homocysteine + H+ + 5-Methyltetrahydropteroyltri-L-glutamate in the cytosol. Methyltransferase (EC 2.1.1.-), encoded by 1457396_._3_._peg_._905.
- S-Adenosyl-homocysteine + H+ + Menaquinone 7 → S-Adenosyl-L-methionine + 2dmmq7 in the cytosol. S-adenosylmethione:2-demthylmenaquinone methyltransferase (menaquinone 7), no gene assigned.
- NADH + CO2 + PPi + H+ + 2dmmq7 → NAD + 1-4-Dihydroxy-2-naphthoate + all-trans-Heptaprenyl diphosphate in the cytosol. 1,4-dihydroxy-2-naphthoate octaprenyltransferase, no gene assigned.
- ATP + H2CO3 + Holo-[carboxylase] ⇌ ADP + Phosphate + H+ + Carboxybiotin-carboxyl-carrier protein in the cytosol. biotin-carboxyl-carrier-protein:carbon-dioxide ligase (ADP-forming) (EC 6.3.4.14), encoded by 1457396_._3_._peg_._2011 and 1457396_._3_._peg_._2013.
- Acetyl-CoA + Carboxybiotin-carboxyl-carrier protein → Malonyl-CoA + Holo-[carboxylase] in the cytosol. Acetyl-CoA:carbon-dioxide ligase (ADP-forming) (EC 6.4.1.2), encoded by 1457396_._3_._peg_._2014 and 1457396_._3_._peg_._2016.
- ADPglucose + glycogen(n-1) ⇌ ADP + Glycogen in the cytosol. glycogen synthase (ADPGlc) (EC 2.4.1.21), encoded by 1457396_._3_._peg_._2565.
- Phosphate + Glycogen ⇌ Glucose-1-phosphate + glycogen(n-1) in the cytosol. 1,4-alpha-glucan-branching enzyme, encoded by 1457396_._3_._peg_._2566.